Glyoxylate and dicarboxylate metabolism in an organism or community that the file does not name
Subsystem of ModelinRefCondition_biliverd (SystemsBioinformatics/cbmpy), a genome-scale metabolic model of an organism or community that the file does not name. It holds 5 reactions.
The model file names no subsystems; reactions are grouped by the subsystem or pathway that their identifiers have in BiGG, VMH, KEGG or MetaCyc, so a group may be only a fragment of its pathway.

reaction | equation | compartment | EC | gene rule | PMID
DDPGA: 2-dehydro-3-deoxy-phosphogluconate aldolase | 4-Hydroxy-2-oxoglutarate <-> Pyruvate + Glyoxylate | cytosol | 4.1.3.16, 4.1.3.42 | - | -
SPT_syn: serine-glyoxilate aminotransferase | Glyoxylate + L-Serine <-> Glycine + Hydroxypyruvate | cytosol | 2.6.1.45 | - | -
GLXO3r: glyoxylate dehydrogenase | O2 + H2O + Glyoxylate <-> H+ + Hydrogen peroxide + Oxalate | cytosol | 1.2.3.5 | - | -
GLYCTO1: Glycolate oxidase | O2 + Glycolate -> Hydrogen peroxide + Glyoxylate | cytosol | 1.1.3.15 | - | -
FDH6pp: Formate Dehydrogenase (ferrocytochrome c6) (periplasm) | 2 Ferricytochrome c6 [periplasm] + Formate [cytosol] -> H+ [cytosol] + CO2 [cytosol] + 2 Ferrocytochrome c6 [periplasm] | several | - | - | -